One subsystem of 1512.95 (emmamglass/ProbioticsAndWomensHealth), a genome-scale metabolic model of [Clostridium] symbiosum: 14 reactions and 14 genes.
The model file names no subsystems; reactions are grouped by the subsystem or pathway that their identifiers have in BiGG, VMH, KEGG or MetaCyc, so a group may be only a fragment of its pathway.
Gene identifiers with a prefix, such as sphd:HY78_15630, appear to be sequence matches in KEGG and can belong to other species.

reaction | equation | compartment | EC | gene rule | PMID
(S)-3-Hydroxyisobutyryl-CoA hydro-lyase | Methacrylyl-CoA + H2O <-> (S)-3-Hydroxyisobutyryl-CoA | cytosol | 4.2.1.17 | sphd:HY78_15630 or bpx:BUPH_02665 or paut:Pdca_29250 | -
Enoyl-Coa Hydratase, 3-Hydroxyisovaleryl-Coa Forming | Dimethylacryloyl-CoA + H2O <-> 3-Hydroxyisovaleryl-CoA | cytosol | 4.2.1.17 | sphd:HY78_15630 or bpx:BUPH_02665 or paut:Pdca_29250 | -
Unsaturated Acyl-Coa Hydratase | 2-methyl-3-hydroxy-butyryl-CoA <-> Tiglyl-CoA + H2O | cytosol | 4.2.1.17 | sphd:HY78_15630 or bpx:BUPH_02665 or paut:Pdca_29250 | -
Propionyl-Coa Carboxylase | ATP + Propionyl-CoA + H2CO3 -> D-methylmalonyl-CoA + ADP + Phosphate + H+ | cytosol | 6.4.1.3 | ddf:DEFDS_1228 or anx:ACH33_12995 or aamy:GFC30_2550 | -
Methylmalonyl-Coa Epimerase | L-methylmalonyl-CoA <-> D-methylmalonyl-CoA | cytosol | 5.1.99.1 | amic:Ami3637_06395 | -
Beta-Methylcrotonyl-Coa Carboxylase | ATP + H2CO3 + Dimethylacryloyl-CoA -> 3-Methylglutaconyl-CoA + ADP + Phosphate + H+ | cytosol | 6.4.1.4 | pus:CKA81_14155 or nia:A8C56_03825 | -
3-Hydroxy-2-methylpropanoate:NAD+ oxidoreductase | (2R)-3-hydroxy-2-methylpropanoate + NAD <-> (2S)-2-methyl-3-oxopropanoate + NADH + H+ | cytosol | 1.1.1.31, 1.1.1.35 | arth:C3B78_00530 or ere:EUBREC_2595 | -
Valine Transaminase | 2-Oxoglutarate + L-Valine <-> L-Glutamate + 3-Methyl-2-oxobutanoate | cytosol | 2.6.1.42, 2.6.1.6 | byl:A4V09_14785 | -
Isoleucine Transaminase | L-Isoleucine + 2-Oxoglutarate <-> L-Glutamate + 3MOP | cytosol | 2.6.1.42 | byl:A4V09_14785 | -
BRANCHED-CHAINAMINOTRANSFERLEU-RXN | L-Leucine + 2-Oxoglutarate <-> L-Glutamate + 4MOP | cytosol | 2.6.1.42, 2.6.1.6, 2.6.1.67 | byl:A4V09_14785 | -
3-methyl-2-oxobutanoate dehydrogenase, 4-Methyl-2-oxopentanoate transforming | TPP + 4MOP + H+ <-> 3-Methyl-1-hydroxybutyl-TPP + CO2 | cytosol | 1.2.4.4 | sta:STHERM_c19760 or stq:Spith_2022 | -
3-methyl-2-oxobutanoate dehydrogenase, 3-Methyl-2-oxopentanoate transforming | 3MOP + TPP + H+ <-> 2-Methyl-1-hydroxybutyl-TPP + CO2 | cytosol | 1.2.4.4 | sta:STHERM_c19760 or stq:Spith_2022 | -
3-methyl-2-oxobutanoate dehydrogenase | TPP + H+ + 3-Methyl-2-oxobutanoate <-> CO2 + 2-Methyl-1-hydroxypropyl-TPP | cytosol | 1.2.4.4 | sta:STHERM_c19760 or stq:Spith_2022 | -
3-methyl-2-oxobutanoate dehydrogenase, 2-Methyl-1-hydroxypropyl-ThPP transforming | 2-Methyl-1-hydroxypropyl-TPP + Lipoamide <-> TPP + S-(2-Methylpropionyl)-dihydrolipoamide | cytosol | 1.2.4.4 | sta:STHERM_c19760 or stq:Spith_2022 | -

Genes: sta:STHERM_c19760, stq:Spith_2022, sphd:HY78_15630, bpx:BUPH_02665, paut:Pdca_29250, ddf:DEFDS_1228, anx:ACH33_12995, aamy:GFC30_2550, amic:Ami3637_06395, pus:CKA81_14155, nia:A8C56_03825, arth:C3B78_00530, ere:EUBREC_2595, byl:A4V09_14785

Subsystem: Valine, leucine and isoleucine degradation